Glycerophospholipid metabolism in Streptococcus pyogenes SSI 1
Subsystem of AGORA2 Streptococcus pyogenes SSI 1, a genome-scale metabolic model of Streptococcus pyogenes SSI 1, version 2.01. It holds 121 reactions and 14 genes.

1. 14-methyl-hexa-decanoyl-ACP[acyl-carrier-protein] transferase, EC 2.3.1.180
   14-methyl-hexa-decanoyl-ACP + Coenzyme A <=> acyl carrier protein + fa12coa,Anteiso-C17:0 CoA Anteisoheptadecanoyl-CoA  (cytosol)
   Genes: SPS_RS01910
   MetaNetX MNXR53361

2. 2-methylbutanoyl-CoA[acyl-carrier-protein] transferase, EC 2.3.1.180
   2-methylbutanoyl-CoA(4-) + acyl carrier protein <=> 2-methylbutanoyl-ACP,2-methylbutyryl-ACP + Coenzyme A  (cytosol)
   Genes: SPS_RS01910
   MetaNetX MNXR53357

3. 12-methyl-tetra-decanoyl-ACP[acyl-carrier-protein] transferase, EC 2.3.1.180
   12-methyl-tetra-decanoyl-ACP + Coenzyme A <=> acyl carrier protein + fa4coa,Anteiso-C15:0 CoA Anteisopentadecanoyl-CoA  (cytosol)
   Genes: SPS_RS01910
   MetaNetX MNXR53360

4. 2-methylpropionyl-CoA[acyl-carrier-protein] transferase, EC 2.3.1.180
   acyl carrier protein + isobutyryl-CoA(4-) <=> 2-methylpropionyl-ACP,isobutyryl-ACP + Coenzyme A  (cytosol)
   Genes: SPS_RS01910
   MetaNetX MNXR53359

5. 14-methyl-pentadecanoyl-ACP[acyl-carrier-protein] transferase, EC 2.3.1.180
   14-methyl-pentadecanoyl-ACP + Coenzyme A <=> acyl carrier protein + fa6coa,Iso-C16:0 CoA Isohexadecanoyl-CoA  (cytosol)
   Genes: SPS_RS01910
   MetaNetX MNXR53365

6. 15-methyl-hexa-decanoyl-ACP[acyl-carrier-protein] transferase, EC 2.3.1.180
   15-methyl-hexa-decanoyl-ACP + Coenzyme A <=> acyl carrier protein + fa11coa, Iso-C17:0 CoA Isoheptadecanoyl-CoA  (cytosol)
   Genes: SPS_RS01910
   MetaNetX MNXR53363

7. 13-methyl-tetra-decanoyl-ACP[acyl-carrier-protein] transferase, EC 2.3.1.180
   13-methyl-tetra-decanoyl-ACP + Coenzyme A <=> acyl carrier protein + fa3coa,Iso-C15:0 CoA Isopentadecanoyl-CoA  (cytosol)
   Genes: SPS_RS01910
   MetaNetX MNXR53362

8. 12-methyl-tridecanoyl-ACP[acyl-carrier-protein] transferase, EC 2.3.1.180
   12-methyl-tridecanoyl-ACP + Coenzyme A <=> acyl carrier protein + fa1coa,Iso-C14:0 CoA Isotetradecanoyl-CoA  (cytosol)
   Genes: SPS_RS01910
   MetaNetX MNXR53364

9. 3-methylbutanoyl-CoA[acyl-carrier-protein] transferase, EC 2.3.1.180
   acyl carrier protein + Isovaleryl-CoA <=> 3-methylbutanoyl-ACP,isovaleryl-ACP + Coenzyme A  (cytosol)
   Genes: SPS_RS01910
   MetaNetX MNXR53358

10. hexadecanoyl-ACP[acyl-carrier-protein] transferase, EC 2.3.1.180
   Coenzyme A + Palmitoyl-ACP (n-C16:0ACP) <=> acyl carrier protein + Palmitoyl-CoA (n-C16:0CoA)  (cytosol)
   Genes: SPS_RS01910
   MetaNetX MNXR78083

11. stearyl-ACP[acyl-carrier-protein] transferase, EC 2.3.1.180
   Coenzyme A + Octadecanoyl-ACP (n-C18:0ACP) <=> acyl carrier protein + Stearoyl-CoA (n-C18:0CoA)  (cytosol)
   Genes: SPS_RS01910
   MetaNetX MNXR53368

12. tetradecanoyl-ACP[acyl-carrier-protein] transferase, EC 2.3.1.180
   Coenzyme A + Myristoyl-ACP (n-C14:0ACP) <=> acyl carrier protein + Tetradecanoyl-CoA (n-C14:0CoA)  (cytosol)
   Genes: SPS_RS01910
   MetaNetX MNXR53366

13. myristoyl-1-acylglycerol-3-phosphate O-acyltransferase, EC 2.3.1.51
   1-tetradecanoyl-sn-glycerol 3-phosphate + Tetradecanoyl-CoA (n-C14:0CoA) => Coenzyme A + 1,2-ditetradecanoyl-sn-glycerol 3-phosphate  (cytosol)
   Genes: SPS_RS04160
   MetaNetX MNXR94333

14. CDP-diacylglycerol synthetase (n-C14:0), EC 2.7.7.41
   CTP + proton + 1,2-ditetradecanoyl-sn-glycerol 3-phosphate => CDP-1,2-ditetradecanoylglycerol + Diphosphate  (cytosol)
   Genes: SPS_RS08755
   MetaNetX MNXR82152

15. Phosphatidylglycerol synthase (n-C14:0), EC 2.7.8.5
   CDP-1,2-ditetradecanoylglycerol + Glycerol 3-phosphate => CMP + proton + Phosphatidylglycerophosphate (ditetradecanoyl, n-C14:0)  (cytosol)
   Genes: SPS_RS09520
   MetaNetX MNXR69693

16. phosphatidylglycerol phosphate phosphatase (n-C14:0), EC 3.1.3.27
   Water + Phosphatidylglycerophosphate (ditetradecanoyl, n-C14:0) => Phosphatidylglycerol (ditetradecanoyl, n-C14:0) + hydrogenphosphate  (cytosol)
   Genes: SPS_RS01595
   MetaNetX MNXR94243

17. myristoyl-cardiolipin synthase, EC 2.7.8.-
   2 Phosphatidylglycerol (ditetradecanoyl, n-C14:0) <=> cardiolipin (tetratetradecanoyl, n-C14:0) + Glycerol  (cytosol)
   Genes: SPS_RS05495
   MetaNetX MNXR94338

18. palmitoyl-cardiolipin synthase, EC 2.7.8.-
   2 Phosphatidylglycerol (dihexadecanoyl, n-C16:0) <=> cardiolipin (tetrahexadecanoyl, n-C16:0) + Glycerol  (cytosol)
   Genes: SPS_RS05495
   MetaNetX MNXR80553

19. stearoyl-cardiolipin synthase, EC 2.7.8.-
   2 Phosphatidylglycerol (dioctadecanoyl, n-C18:0) <=> cardiolipin (tetraoctadecanoyl, n-C18:0) + Glycerol  (cytosol)
   Genes: SPS_RS05495
   MetaNetX MNXR80555

20. anteisopentadecanoyl-cardiolipin synthase, EC 2.7.8.-
   2 Phosphatidylglycerol (12-methyl-tetradecanoyl, anteiso-C15) <=> cardiolipin (12-methyl-tetradecanoyl, anteiso-C15) + Glycerol  (cytosol)
   Genes: SPS_RS05495
   MetaNetX MNXR80560

21. anteisoheptadecanoyl-cardiolipin synthase, EC 2.7.8.-
   2 Phosphatidylglycerol (14-methyl-hexadecanoyl, anteiso-C17) <=> cardiolipin (14-methyl-hexadecanoyl, anteiso-C17) + Glycerol  (cytosol)
   Genes: SPS_RS05495
   MetaNetX MNXR80557

22. isotetradecanoyl-cardiolipin synthase, EC 2.7.8.-
   2 Phosphatidylglycerol (12-methyltridecanoyl, iso-C14) <=> cardiolipin (12-methyl-tridecanoyl, iso-C14) + Glycerol  (cytosol)
   Genes: SPS_RS05495
   MetaNetX MNXR80558

23. isopentadecanoyl-cardiolipin synthase, EC 2.7.8.-
   2 Phosphatidylglycerol (13-methyltetradecanoyl, iso-C15) <=> cardiolipin (13-methyl-tetradecanoyl, iso-C15) + Glycerol  (cytosol)
   Genes: SPS_RS05495
   MetaNetX MNXR80559

24. isohexadecanoyl-cardiolipin synthase, EC 2.7.8.-
   2 Phosphatidylglycerol (14-methylpentadecanoyl, iso-C16) <=> cardiolipin (14-methyl-pentadecanoyl, iso-C16) + Glycerol  (cytosol)
   Genes: SPS_RS05495
   MetaNetX MNXR80561

25. isoheptadecanoyl-cardiolipin synthase, EC 2.7.8.-
   2 Phosphatidylglycerol (15-methyl-hexadecanoyl, iso-C17) <=> cardiolipin (15-methyl-hexadecanoyl, iso-C17) + Glycerol  (cytosol)
   Genes: SPS_RS05495
   MetaNetX MNXR80556

26. Glycerol dehydrogenase, EC 1.1.1.6
   Glycerol + Nicotinamide adenine dinucleotide => glycerone + proton + Nicotinamide adenine dinucleotide - reduced  (cytosol)
   Genes: SPS_RS09020
   MetaNetX MNXR69172

27. Glycerol Kinase, EC 2.7.1.30
   ATP + Glycerol => ADP + Glycerol 3-phosphate + proton  (cytosol)
   Genes: SPS_RS02200
   Rhea 21647; KEGG R00847; MetaNetX MNXR100348

28. glycerol-3-phosphate acyltransferase (C12:0), EC 2.3.1.15
   Dodecanoyl-ACP (n-C12:0ACP) + Glycerol 3-phosphate => 1-acyl-sn-glycerol 3-phosphate(2-) + acyl carrier protein  (cytosol)
   Genes: SPS_RS00190 and SPS_RS06410
   MetaNetX MNXR55513

29. 1-tetradecanoyl-sn-glycerol 3-phosphate O-acyltransferase (n-C12:0), EC 2.3.1.51
   1-acyl-sn-glycerol 3-phosphate(2-) + Dodecanoyl-ACP (n-C12:0ACP) => acyl carrier protein + 1,2-didodecanoyl-sn-glycerol 3-phosphate  (cytosol)
   Genes: SPS_RS04160
   MetaNetX MNXR68311

30. CDP-diacylglycerol synthetase (n-C12:0), EC 2.7.7.41
   CTP + proton + 1,2-didodecanoyl-sn-glycerol 3-phosphate => CDP-1,2-didodecanoylglycerol + Diphosphate  (cytosol)
   Genes: SPS_RS08755
   MetaNetX MNXR68647

31. Phosphatidylglycerol synthase (n-C12:0), EC 2.7.8.5
   CDP-1,2-didodecanoylglycerol + Glycerol 3-phosphate => CMP + proton + Phosphatidylglycerophosphate (didodecanoyl, n-C12:0)  (cytosol)
   Genes: SPS_RS09520
   MetaNetX MNXR69692

32. phosphatidylglycerol phosphate phosphatase (n-C14:0), EC 3.1.3.27
   Water + Phosphatidylglycerophosphate (didodecanoyl, n-C12:0) => Phosphatidylglycerol (didodecanoyl, n-C12:0) + hydrogenphosphate  (cytosol)
   Genes: SPS_RS01595
   MetaNetX MNXR69680

33. glycerol-3-phosphate acyltransferase (C14:0), EC 2.3.1.15
   Glycerol 3-phosphate + Myristoyl-ACP (n-C14:0ACP) => 1-tetradecanoyl-sn-glycerol 3-phosphate + acyl carrier protein  (cytosol)
   Genes: SPS_RS06410 and SPS_RS00190
   MetaNetX MNXR69065

34. 1-tetradecanoyl-sn-glycerol 3-phosphate O-acyltransferase (n-C14:0), EC 2.3.1.51
   1-tetradecanoyl-sn-glycerol 3-phosphate + Myristoyl-ACP (n-C14:0ACP) => acyl carrier protein + 1,2-ditetradecanoyl-sn-glycerol 3-phosphate  (cytosol)
   Genes: SPS_RS04160
   MetaNetX MNXR81582

35. glycerol-3-phosphate acyltransferase (C14:1), EC 2.3.1.15
   Glycerol 3-phosphate + cis-tetradec-7-enoyl-[acyl-carrier protein] (n-C14:1) => 1-tetradec-7-enoyl-sn-glycerol 3-phosphate + acyl carrier protein  (cytosol)
   Genes: SPS_RS00190 and SPS_RS06410
   MetaNetX MNXR69066

36. 1-tetradec-7-enoyl-sn-glycerol 3-phosphate O-acyltransferase (n-C14:1), EC 2.3.1.51
   1-tetradec-7-enoyl-sn-glycerol 3-phosphate + cis-tetradec-7-enoyl-[acyl-carrier protein] (n-C14:1) => acyl carrier protein + 1,2-ditetradec-7-enoyl-sn-glycerol 3-phosphate  (cytosol)
   Genes: SPS_RS04160
   MetaNetX MNXR68313

37. CDP-diacylglycerol synthetase (n-C14:1), EC 2.7.7.41
   CTP + proton + 1,2-ditetradec-7-enoyl-sn-glycerol 3-phosphate => CDP-1,2-ditetradec-7-enoylglycerol + Diphosphate  (cytosol)
   Genes: SPS_RS08755
   MetaNetX MNXR68649

38. Phosphatidylglycerol synthase (n-C14:1), EC 2.7.8.5
   CDP-1,2-ditetradec-7-enoylglycerol + Glycerol 3-phosphate => CMP + proton + Phosphatidylglycerophosphate (ditetradec-7-enoyl, n-C14:1)  (cytosol)
   Genes: SPS_RS09520
   MetaNetX MNXR69694

39. phosphatidylglycerol phosphate phosphatase (n-C14:1), EC 3.1.3.27
   Water + Phosphatidylglycerophosphate (ditetradec-7-enoyl, n-C14:1) => Phosphatidylglycerol (ditetradec-7-enoyl, n-C14:1) + hydrogenphosphate  (cytosol)
   Genes: SPS_RS01595
   MetaNetX MNXR94244

40. glycerol-3-phosphate acyltransferase (C16:0), EC 2.3.1.15
   Glycerol 3-phosphate + Palmitoyl-ACP (n-C16:0ACP) => 1-hexadecanoyl-sn-glycerol 3-phosphate + acyl carrier protein  (cytosol)
   Genes: SPS_RS00190 and SPS_RS06410
   MetaNetX MNXR69067

41. palmitoyl-1-acylglycerol-3-phosphate O-acyltransferase, EC 2.3.1.51
   1-hexadecanoyl-sn-glycerol 3-phosphate + Palmitoyl-CoA (n-C16:0CoA) => Coenzyme A + 1,2-dihexadecanoyl-sn-glycerol 3-phosphate  (cytosol)
   Genes: SPS_RS04160
   MetaNetX MNXR94332

42. CDP-diacylglycerol synthetase (n-C16:0), EC 2.7.7.41
   CTP + proton + 1,2-dihexadecanoyl-sn-glycerol 3-phosphate => CDP-1,2-dihexadecanoylglycerol + Diphosphate  (cytosol)
   Genes: SPS_RS08755
   MetaNetX MNXR82153

43. Phosphatidylglycerol synthase (n-C16:0), EC 2.7.8.5
   CDP-1,2-dihexadecanoylglycerol + Glycerol 3-phosphate => CMP + proton + Phosphatidylglycerophosphate (dihexadecanoyl, n-C16:0)  (cytosol)
   Genes: SPS_RS09520
   MetaNetX MNXR69695

44. phosphatidylglycerol phosphate phosphatase (n-C16:0), EC 3.1.3.27
   Water + Phosphatidylglycerophosphate (dihexadecanoyl, n-C16:0) => Phosphatidylglycerol (dihexadecanoyl, n-C16:0) + hydrogenphosphate  (cytosol)
   Genes: SPS_RS01595
   MetaNetX MNXR69683

45. 1-hexadecanoyl-sn-glycerol 3-phosphate O-acyltransferase (n-C16:0), EC 2.3.1.51
   1-hexadecanoyl-sn-glycerol 3-phosphate + Palmitoyl-ACP (n-C16:0ACP) => acyl carrier protein + 1,2-dihexadecanoyl-sn-glycerol 3-phosphate  (cytosol)
   Genes: SPS_RS04160
   MetaNetX MNXR81583

46. glycerol-3-phosphate acyltransferase (C16:1), EC 2.3.1.15
   Glycerol 3-phosphate + cis-hexadec-9-enoyl-[acyl-carrier protein] (n-C16:1) => 1-hexadec-9-enoyl-sn-glycerol 3-phosphate + acyl carrier protein  (cytosol)
   Genes: SPS_RS00190 and SPS_RS06410
   MetaNetX MNXR82925

47. 1-hexadec-7-enoyl-sn-glycerol 3-phosphate O-acyltransferase (n-C16:1), EC 2.3.1.51
   1-hexadec-9-enoyl-sn-glycerol 3-phosphate + cis-hexadec-9-enoyl-[acyl-carrier protein] (n-C16:1) => acyl carrier protein + 1,2-dihexadec-9-enoyl-sn-glycerol 3-phosphate  (cytosol)
   Genes: SPS_RS04160
   MetaNetX MNXR81585

48. CDP-diacylglycerol synthetase (n-C16:1), EC 2.7.7.41
   CTP + proton + 1,2-dihexadec-9-enoyl-sn-glycerol 3-phosphate => CDP-1,2-dihexadec-9-enoylglycerol + Diphosphate  (cytosol)
   Genes: SPS_RS08755
   MetaNetX MNXR68652

49. Phosphatidylglycerol synthase (n-C16:1), EC 2.7.8.5
   CDP-1,2-dihexadec-9-enoylglycerol + Glycerol 3-phosphate => CMP + proton + Phosphatidylglycerophosphate (dihexadec-9-enoyl, n-C16:1)  (cytosol)
   Genes: SPS_RS09520
   MetaNetX MNXR69697

50. phosphatidylglycerol phosphate phosphatase (n-C16:1), EC 3.1.3.27
   Water + Phosphatidylglycerophosphate (dihexadec-9-enoyl, n-C16:1) => Phosphatidylglycerol (dihexadec-9-enoyl, n-C16:1) + hydrogenphosphate  (cytosol)
   Genes: SPS_RS01595
   MetaNetX MNXR69685

51. glycerol-3-phosphate acyltransferase (C18:0), EC 2.3.1.15
   Glycerol 3-phosphate + Octadecanoyl-ACP (n-C18:0ACP) => 1-octadecanoyl-sn-glycerol 3-phosphate + acyl carrier protein  (cytosol)
   Genes: SPS_RS06410 and SPS_RS00190
   MetaNetX MNXR82926

52. stearoyl-1-acylglycerol-3-phosphate O-acyltransferase, EC 2.3.1.51
   1-octadecanoyl-sn-glycerol 3-phosphate + Stearoyl-CoA (n-C18:0CoA) => Coenzyme A + 1,2-dioctadecanoyl-sn-glycerol 3-phosphate  (cytosol)
   Genes: SPS_RS04160
   MetaNetX MNXR94334

53. CDP-diacylglycerol synthetase (n-C18:0), EC 2.7.7.41
   CTP + proton + 1,2-dioctadecanoyl-sn-glycerol 3-phosphate => CDP-1,2-dioctadecanoylglycerol + Diphosphate  (cytosol)
   Genes: SPS_RS08755
   MetaNetX MNXR82154

54. Phosphatidylglycerol synthase (n-C18:0), EC 2.7.8.5
   CDP-1,2-dioctadecanoylglycerol + Glycerol 3-phosphate => CMP + proton + Phosphatidylglycerophosphate (dioctadecanoyl, n-C18:0)  (cytosol)
   Genes: SPS_RS09520
   MetaNetX MNXR69698

55. phosphatidylglycerol phosphate phosphatase (n-C18:0), EC 3.1.3.27
   Water + Phosphatidylglycerophosphate (dioctadecanoyl, n-C18:0) => Phosphatidylglycerol (dioctadecanoyl, n-C18:0) + hydrogenphosphate  (cytosol)
   Genes: SPS_RS01595
   MetaNetX MNXR69686

56. Phosphatidylserine syntase (n-C18:0), EC 2.7.8.8
   CDP-1,2-dioctadecanoylglycerol + L-serine => CMP + proton + phosphatidylserine (dioctadecanoyl, n-C18:0)  (cytosol)
   MetaNetX MNXR69817

57. Phosphatidylserine decarboxylase (n-C18:0), EC 4.1.1.65
   proton + phosphatidylserine (dioctadecanoyl, n-C18:0) => Carbon dioxide + phosphatidylethanolamine (dioctadecanoyl, n-C18:0)  (cytosol)
   MetaNetX MNXR69806

58. 1-octadecanoyl-sn-glycerol 3-phosphate O-acyltransferase (n-C18:0), EC 2.3.1.51
   1-octadecanoyl-sn-glycerol 3-phosphate + Octadecanoyl-ACP (n-C18:0ACP) => acyl carrier protein + 1,2-dioctadecanoyl-sn-glycerol 3-phosphate  (cytosol)
   Genes: SPS_RS04160
   MetaNetX MNXR81586

59. glycerol-3-phosphate acyltransferase (C18:1), EC 2.3.1.15
   Glycerol 3-phosphate + cis-octadec-11-enoyl-[acyl-carrier protein] (n-C18:1) => 1-octadec-11-enoyl-sn-glycerol 3-phosphate + acyl carrier protein  (cytosol)
   Genes: SPS_RS06410 and SPS_RS00190
   MetaNetX MNXR82928

60. 1-octadec-7-enoyl-sn-glycerol 3-phosphate O-acyltransferase (n-C18:1), EC 2.3.1.51
   1-octadec-11-enoyl-sn-glycerol 3-phosphate + cis-octadec-11-enoyl-[acyl-carrier protein] (n-C18:1) => acyl carrier protein + 1,2-dioctadec-11-enoyl-sn-glycerol 3-phosphate  (cytosol)
   Genes: SPS_RS04160
   MetaNetX MNXR81588

61. CDP-diacylglycerol synthetase (n-C18:1), EC 2.7.7.41
   CTP + proton + 1,2-dioctadec-11-enoyl-sn-glycerol 3-phosphate => CDP-1,2-dioctadec-11-enoylglycerol + Diphosphate  (cytosol)
   Genes: SPS_RS08755
   MetaNetX MNXR68654

62. Phosphatidylglycerol synthase (n-C18:1), EC 2.7.8.5
   CDP-1,2-dioctadec-11-enoylglycerol + Glycerol 3-phosphate => CMP + proton + Phosphatidylglycerophosphate (dioctadec-11-enoyl, n-C18:1)  (cytosol)
   Genes: SPS_RS09520
   MetaNetX MNXR69699

63. phosphatidylglycerol phosphate phosphatase (n-C18:1), EC 3.1.3.27
   Water + Phosphatidylglycerophosphate (dioctadec-11-enoyl, n-C18:1) => Phosphatidylglycerol (dioctadec-11-enoyl, n-C18:1) + hydrogenphosphate  (cytosol)
   Genes: SPS_RS01595
   MetaNetX MNXR69687

64. anteisopentadecanoyl-glycerol-3-phosphate O-acyltransferase, EC 2.3.1.15
   fa4coa,Anteiso-C15:0 CoA Anteisopentadecanoyl-CoA + Glycerol 3-phosphate + proton => 1-anteisopentadecanoyl-sn-glycerol 3-phosphate (12-methyl-tetradecanoyl, anteiso-C15) + Coenzyme A  (cytosol)
   Genes: SPS_RS06410 and SPS_RS00190
   MetaNetX MNXR28666

65. anteisopentadecanoyl-1-acylglycerol-3-phosphate O-acyltransferase, EC 2.3.1.51
   1-anteisopentadecanoyl-sn-glycerol 3-phosphate (12-methyl-tetradecanoyl, anteiso-C15) + fa4coa,Anteiso-C15:0 CoA Anteisopentadecanoyl-CoA => Coenzyme A + proton + 1,2-dianteisopentadecanoyl-sn-glycerol 3-phosphate (12-methyl-tetradecanoyl, anteiso-C15)  (cytosol)
   Genes: SPS_RS04160
   MetaNetX MNXR28675

66. anteisopentadecanoyl-phosphatidate cytidylyltransferase, EC 2.7.7.41
   CTP + proton + 1,2-dianteisopentadecanoyl-sn-glycerol 3-phosphate (12-methyl-tetradecanoyl, anteiso-C15) => CDP-1,2-dianteisopentadecanoylglycerol (12-methyl-tetradecanoyl, anteiso-C15) + Diphosphate  (cytosol)
   Genes: SPS_RS08755
   MetaNetX MNXR80505

67. anteisopentadecanoyl-CDPdiacylglycerolsn-glycerol-3-phosphate 3-phosphatidyltransferase, EC 2.7.8.5
   CDP-1,2-dianteisopentadecanoylglycerol (12-methyl-tetradecanoyl, anteiso-C15) + Glycerol 3-phosphate => CMP + proton + Phosphatidylglycerophosphate (12-methyl-tetradecanoyl, anteiso-C15)  (cytosol)
   Genes: SPS_RS09520
   MetaNetX MNXR28720

68. anteisopentadecanoyl-Phosphatidylglycerophosphate phosphohydrolase, EC 3.1.3.27
   Water + Phosphatidylglycerophosphate (12-methyl-tetradecanoyl, anteiso-C15) => Phosphatidylglycerol (12-methyl-tetradecanoyl, anteiso-C15) + hydrogenphosphate  (cytosol)
   Genes: SPS_RS01595
   MetaNetX MNXR28726

69. anteisoheptadecanoyl-glycerol-3-phosphate O-acyltransferase, EC 2.3.1.15
   fa12coa,Anteiso-C17:0 CoA Anteisoheptadecanoyl-CoA + Glycerol 3-phosphate => 1-anteisoheptadecanoyl-sn-glycerol 3-phosphate (14-methyl-hexadecanoyl, anteiso-C17) + Coenzyme A  (cytosol)
   Genes: SPS_RS06410 and SPS_RS00190
   MetaNetX MNXR28663

70. anteisoheptadecanoyl-1-acylglycerol-3-phosphate O-acyltransferase, EC 2.3.1.51
   1-anteisoheptadecanoyl-sn-glycerol 3-phosphate (14-methyl-hexadecanoyl, anteiso-C17) + fa12coa,Anteiso-C17:0 CoA Anteisoheptadecanoyl-CoA => Coenzyme A + 1,2-dianteisoheptadecanoyl-sn-glycerol 3-phosphate (14-methyl-hexadecanoyl, anteiso-C17)  (cytosol)
   Genes: SPS_RS04160
   MetaNetX MNXR28671

71. anteisoheptadecanoyl-phosphatidate cytidylyltransferase, EC 2.7.7.41
   CTP + proton + 1,2-dianteisoheptadecanoyl-sn-glycerol 3-phosphate (14-methyl-hexadecanoyl, anteiso-C17) => CDP-1,2-dianteisoheptadecanoylglycerol (14-methyl-hexadecanoyl, anteiso-C17) + Diphosphate  (cytosol)
   Genes: SPS_RS08755
   MetaNetX MNXR80502

72. anteisoheptadecanoyl-CDPdiacylglycerolsn-glycerol-3-phosphate 3-phosphatidyltransferase, EC 2.7.8.5
   CDP-1,2-dianteisoheptadecanoylglycerol (14-methyl-hexadecanoyl, anteiso-C17) + Glycerol 3-phosphate => CMP + proton + Phosphatidylglycerophosphate (14-methyl-hexadecanoyl, anteiso-C17)  (cytosol)
   Genes: SPS_RS09520
   MetaNetX MNXR28717

73. anteisoheptadecanoyl-Phosphatidylglycerophosphate phosphohydrolase, EC 3.1.3.27
   Water + Phosphatidylglycerophosphate (14-methyl-hexadecanoyl, anteiso-C17) => Phosphatidylglycerol (14-methyl-hexadecanoyl, anteiso-C17) + hydrogenphosphate  (cytosol)
   Genes: SPS_RS01595
   MetaNetX MNXR28723

74. anteisoheptadecanoyl-CDPdiacylglycerol-serine O-phosphatidyltransferase, EC 2.7.8.8
   CDP-1,2-dianteisoheptadecanoylglycerol (14-methyl-hexadecanoyl, anteiso-C17) + L-serine => CMP + proton + Phosphatidylserine (14-methyl-hexadecanoyl, anteiso-C17)  (cytosol)
   MetaNetX MNXR28684

75. anteisoheptadecanoyl-phosphatidylserine decarboxylase, EC 4.1.1.65
   proton + Phosphatidylserine (14-methyl-hexadecanoyl, anteiso-C17) => Carbon dioxide + Phosphatidylethanolamine (14-methyl-hexadecanoyl, anteiso-C17)  (cytosol)
   MetaNetX MNXR28690

76. anteisoheptadecanoyl-phosphatidic acid phosphatase, EC 3.1.3.4
   Water + 1,2-dianteisoheptadecanoyl-sn-glycerol 3-phosphate (14-methyl-hexadecanoyl, anteiso-C17) => 1,2-Dianteisoheptadecanoyl-sn-glycerol + hydrogenphosphate  (cytosol)
   MetaNetX MNXR28696

77. anteisoheptadecanoyl-UDP-glucosyltransferase (monoglucosyl)
   1,2-Dianteisoheptadecanoyl-sn-glycerol + UDPglucose <=> proton + Monoglucosyl-1,2 dianteisoheptadecanoylglycerol + UDP  (cytosol)
   MetaNetX MNXR80529

78. anteisoheptadecanoyl-UDP-glucosyltransferase (diglucosyl)
   Monoglucosyl-1,2 dianteisoheptadecanoylglycerol + UDPglucose <=> Diglucosyl-1,2 dianteisoheptadecanoylglycerol + proton + UDP  (cytosol)
   MetaNetX MNXR80520

79. anteisoheptadecanoyl-Diacylglycerol kinase, EC 2.7.1.107
   1,2-Dianteisoheptadecanoyl-sn-glycerol + ATP => ADP + proton + 1,2-dianteisoheptadecanoyl-sn-glycerol 3-phosphate (14-methyl-hexadecanoyl, anteiso-C17)  (cytosol)
   Genes: SPS_RS07875
   MetaNetX MNXR28711

80. isotetradecanoyl-glycerol-3-phosphate O-acyltransferase, EC 2.3.1.15
   Glycerol 3-phosphate + proton + fa1coa,Iso-C14:0 CoA Isotetradecanoyl-CoA => 1-isotetradecanoyl-sn-glycerol 3-phosphate (12-methyl-tridecanoyl, iso-C14) + Coenzyme A  (cytosol)
   Genes: SPS_RS06410 and SPS_RS00190
   MetaNetX MNXR28664

81. isotetradecanoyl-1-acylglycerol-3-phosphate O-acyltransferase, EC 2.3.1.51
   1-isotetradecanoyl-sn-glycerol 3-phosphate (12-methyl-tridecanoyl, iso-C14) + fa1coa,Iso-C14:0 CoA Isotetradecanoyl-CoA => Coenzyme A + proton + 1,2-diisotetradecanoyl-sn-glycerol 3-phosphate (12-methyl-tridecanoyl, iso-C14)  (cytosol)
   Genes: SPS_RS04160
   MetaNetX MNXR28673

82. isotetradecanoyl-phosphatidate cytidylyltransferase, EC 2.7.7.41
   CTP + proton + 1,2-diisotetradecanoyl-sn-glycerol 3-phosphate (12-methyl-tridecanoyl, iso-C14) => CDP-1,2-diisotetradecanoylglycerol (12-methyl-tridecanoyl, iso-C14) + Diphosphate  (cytosol)
   Genes: SPS_RS08755
   MetaNetX MNXR80503

83. isotetradecanoyl-CDPdiacylglycerolsn-glycerol-3-phosphate 3-phosphatidyltransferase, EC 2.7.8.5
   CDP-1,2-diisotetradecanoylglycerol (12-methyl-tridecanoyl, iso-C14) + Glycerol 3-phosphate => CMP + proton + Phosphatidylglycerophosphate (12-methyltridecanoyl, iso-C14)  (cytosol)
   Genes: SPS_RS09520
   MetaNetX MNXR28718

84. isotetradecanoyl-Phosphatidylglycerophosphate phosphohydrolase, EC 3.1.3.27
   Water + Phosphatidylglycerophosphate (12-methyltridecanoyl, iso-C14) => Phosphatidylglycerol (12-methyltridecanoyl, iso-C14) + hydrogenphosphate  (cytosol)
   Genes: SPS_RS01595
   MetaNetX MNXR28724

85. isopentadecanoyl-glycerol-3-phosphate O-acyltransferase, EC 2.3.1.15
   Glycerol 3-phosphate + proton + fa3coa,Iso-C15:0 CoA Isopentadecanoyl-CoA => 1-isopentadecanoyl-sn-glycerol 3-phosphate (13-methyl-tetradecanoyl, iso-C15) + Coenzyme A  (cytosol)
   Genes: SPS_RS00190 and SPS_RS06410
   MetaNetX MNXR28665

86. isopentadecanoyl-1-acylglycerol-3-phosphate O-acyltransferase, EC 2.3.1.51
   1-isopentadecanoyl-sn-glycerol 3-phosphate (13-methyl-tetradecanoyl, iso-C15) + fa3coa,Iso-C15:0 CoA Isopentadecanoyl-CoA => Coenzyme A + proton + 1,2-diisopentadecanoyl-sn-glycerol 3-phosphate (13-methyl-tetradecanoyl, iso-C15)  (cytosol)
   Genes: SPS_RS04160
   MetaNetX MNXR28674

87. isopentadecanoyl-phosphatidate cytidylyltransferase, EC 2.7.7.41
   CTP + proton + 1,2-diisopentadecanoyl-sn-glycerol 3-phosphate (13-methyl-tetradecanoyl, iso-C15) => CDP-1,2-diisopentadecanoylglycerol (13-methyl-tetradecanoyl, iso-C15) + Diphosphate  (cytosol)
   Genes: SPS_RS08755
   MetaNetX MNXR80504

88. isopentadecanoyl-CDPdiacylglycerolsn-glycerol-3-phosphate 3-phosphatidyltransferase, EC 2.7.8.5
   CDP-1,2-diisopentadecanoylglycerol (13-methyl-tetradecanoyl, iso-C15) + Glycerol 3-phosphate => CMP + proton + Phosphatidylglycerophosphate (13-methyltetradecanoyl, iso-C15)  (cytosol)
   Genes: SPS_RS09520
   MetaNetX MNXR28719

89. isopentadecanoyl-Phosphatidylglycerophosphate phosphohydrolase, EC 3.1.3.27
   Water + Phosphatidylglycerophosphate (13-methyltetradecanoyl, iso-C15) => Phosphatidylglycerol (13-methyltetradecanoyl, iso-C15) + hydrogenphosphate  (cytosol)
   Genes: SPS_RS01595
   MetaNetX MNXR28725

90. isohexadecanoyl-glycerol-3-phosphate O-acyltransferase, EC 2.3.1.15
   Glycerol 3-phosphate + proton + fa6coa,Iso-C16:0 CoA Isohexadecanoyl-CoA => 1-isohexadecanoyl-sn-glycerol 3-phosphate (14-methyl-pentadecanoyl, iso-C16) + Coenzyme A  (cytosol)
   Genes: SPS_RS00190 and SPS_RS06410
   MetaNetX MNXR28667

91. isohexadecanoyl-1-acylglycerol-3-phosphate O-acyltransferase, EC 2.3.1.51
   1-isohexadecanoyl-sn-glycerol 3-phosphate (14-methyl-pentadecanoyl, iso-C16) + fa6coa,Iso-C16:0 CoA Isohexadecanoyl-CoA => Coenzyme A + proton + 1,2-diisohexadecanoyl-sn-glycerol 3-phosphate (14-methyl-pentadecanoyl, iso-C16)  (cytosol)
   Genes: SPS_RS04160
   MetaNetX MNXR28676

92. isohexadecanoyl-phosphatidate cytidylyltransferase, EC 2.7.7.41
   CTP + proton + 1,2-diisohexadecanoyl-sn-glycerol 3-phosphate (14-methyl-pentadecanoyl, iso-C16) => CDP-1,2-diisohexadecanoylglycerol (14-methyl-pentadecanoyl, iso-C16) + Diphosphate  (cytosol)
   Genes: SPS_RS08755
   MetaNetX MNXR80506

93. isohexadecanoyl-CDPdiacylglycerolsn-glycerol-3-phosphate 3-phosphatidyltransferase, EC 2.7.8.5
   CDP-1,2-diisohexadecanoylglycerol (14-methyl-pentadecanoyl, iso-C16) + Glycerol 3-phosphate => CMP + proton + Phosphatidylglycerophosphate (14-methylpentadecanoyl, iso-C16)  (cytosol)
   Genes: SPS_RS09520
   MetaNetX MNXR28721

94. isohexadecanoyl-Phosphatidylglycerophosphate phosphohydrolase, EC 3.1.3.27
   Water + Phosphatidylglycerophosphate (14-methylpentadecanoyl, iso-C16) => Phosphatidylglycerol (14-methylpentadecanoyl, iso-C16) + hydrogenphosphate  (cytosol)
   Genes: SPS_RS01595
   MetaNetX MNXR28727

95. isoheptadecanoyl-glycerol-3-phosphate O-acyltransferase, EC 2.3.1.15
   Glycerol 3-phosphate + fa11coa, Iso-C17:0 CoA Isoheptadecanoyl-CoA => 1-isoheptadecanoyl-sn-glycerol 3-phosphate (15-methyl-hexadecanoyl, iso-C17) + Coenzyme A  (cytosol)
   Genes: SPS_RS06410 and SPS_RS00190
   MetaNetX MNXR28662

96. isoheptadecanoyl-1-acylglycerol-3-phosphate O-acyltransferase, EC 2.3.1.51
   1-isoheptadecanoyl-sn-glycerol 3-phosphate (15-methyl-hexadecanoyl, iso-C17) + fa11coa, Iso-C17:0 CoA Isoheptadecanoyl-CoA => Coenzyme A + 1,2-diisoheptadecanoyl-sn-glycerol 3-phosphate (15-methyl-hexadecanoyl, iso-C17)  (cytosol)
   Genes: SPS_RS04160
   MetaNetX MNXR28672

97. isoheptadecanoyl-phosphatidate cytidylyltransferase, EC 2.7.7.41
   CTP + proton + 1,2-diisoheptadecanoyl-sn-glycerol 3-phosphate (15-methyl-hexadecanoyl, iso-C17) => CDP-1,2-diisoheptadecanoylglycerol (15-methyl-hexadecanoyl, iso-C17) + Diphosphate  (cytosol)
   Genes: SPS_RS08755
   MetaNetX MNXR80501

98. isoheptadecanoyl-CDPdiacylglycerolsn-glycerol-3-phosphate 3-phosphatidyltransferase, EC 2.7.8.5
   CDP-1,2-diisoheptadecanoylglycerol (15-methyl-hexadecanoyl, iso-C17) + Glycerol 3-phosphate => CMP + proton + Phosphatidylglycerophosphate (15-methyl-hexadecanoyl, iso-C17)  (cytosol)
   Genes: SPS_RS09520
   MetaNetX MNXR28716

99. isoheptadecanoyl-Phosphatidylglycerophosphate phosphohydrolase, EC 3.1.3.27
   Water + Phosphatidylglycerophosphate (15-methyl-hexadecanoyl, iso-C17) => Phosphatidylglycerol (15-methyl-hexadecanoyl, iso-C17) + hydrogenphosphate  (cytosol)
   Genes: SPS_RS01595
   MetaNetX MNXR28722

100. isoheptadecanoyl-CDPdiacylglycerol-serine O-phosphatidyltransferase, EC 2.7.8.8
   CDP-1,2-diisoheptadecanoylglycerol (15-methyl-hexadecanoyl, iso-C17) + L-serine => CMP + proton + Phosphatidylserine (15-methyl-hexadecanoyl, iso-C17)  (cytosol)
   MetaNetX MNXR28683

101. isoheptadecanoyl-phosphatidylserine decarboxylase, EC 4.1.1.65
   proton + Phosphatidylserine (15-methyl-hexadecanoyl, iso-C17) => Carbon dioxide + Phosphatidylethanolamine (15-methyl-hexadecanoyl, iso-C17)  (cytosol)
   MetaNetX MNXR28689

102. isoheptadecanoyl-phosphatidic acid phosphatase, EC 3.1.3.4
   Water + 1,2-diisoheptadecanoyl-sn-glycerol 3-phosphate (15-methyl-hexadecanoyl, iso-C17) => 1,2-Diisoheptadecanoyl-sn-glycerol + hydrogenphosphate  (cytosol)
   MetaNetX MNXR28695

103. isoheptadecanoyl-Diacylglycerol kinase, EC 2.7.1.107
   1,2-Diisoheptadecanoyl-sn-glycerol + ATP => ADP + proton + 1,2-diisoheptadecanoyl-sn-glycerol 3-phosphate (15-methyl-hexadecanoyl, iso-C17)  (cytosol)
   Genes: SPS_RS07875
   MetaNetX MNXR28710

104. glycerol-3-phosphate cytidylyltransferase, EC 2.7.7.39
   CTP + Glycerol 3-phosphate + proton => CDPglycerol + Diphosphate  (cytosol)
   MetaNetX MNXR99874

105. Glycerol-3-Phosphate Dehydrogenase (NAD), EC 1.1.1.94
   Glycerol 3-phosphate + Nicotinamide adenine dinucleotide <=> Dihydroxyacetone phosphate + proton + Nicotinamide adenine dinucleotide - reduced  (cytosol)
   Genes: SPS_RS01000
   MetaNetX MNXR2438

106. glycerol-3-phosphate dehydrogenase (NADP), EC 1.1.1.94
   Glycerol 3-phosphate + Nicotinamide adenine dinucleotide phosphate => Dihydroxyacetone phosphate + proton + Nicotinamide adenine dinucleotide phosphate - reduced  (cytosol)
   Genes: SPS_RS01000
   Rhea 11099; KEGG R00844; MetaNetX MNXR99877

107. glycerol 3 phosphate oxidase, EC 1.1.3.21
   Glycerol 3-phosphate + O2 => Dihydroxyacetone phosphate + Hydrogen peroxide  (cytosol)
   Genes: SPS_RS02205
   MetaNetX MNXR14674

108. diacylglycerol kinase (n-C12:0), EC 2.7.1.107
   1,2-Diacyl-sn-glycerol (didodecanoyl, n-C12:0) + ATP => ADP + proton + 1,2-didodecanoyl-sn-glycerol 3-phosphate  (cytosol)
   Genes: SPS_RS07875
   MetaNetX MNXR94179

109. diacylglycerol kinase (n-C14:0), EC 2.7.1.107
   1,2-Diacyl-sn-glycerol (ditetradecanoyl, n-C14:0) + ATP => ADP + proton + 1,2-ditetradecanoyl-sn-glycerol 3-phosphate  (cytosol)
   Genes: SPS_RS07875
   MetaNetX MNXR94180

110. diacylglycerol kinase (n-C14:1), EC 2.7.1.107
   1,2-Diacyl-sn-glycerol (ditetradec-7-enoyl, n-C14:1) + ATP => ADP + proton + 1,2-ditetradec-7-enoyl-sn-glycerol 3-phosphate  (cytosol)
   Genes: SPS_RS07875
   MetaNetX MNXR94181

111. diacylglycerol kinase (n-C16:0), EC 2.7.1.107
   1,2-Diacyl-sn-glycerol (dihexadecanoyl, n-C16:0) + ATP => ADP + proton + 1,2-dihexadecanoyl-sn-glycerol 3-phosphate  (cytosol)
   Genes: SPS_RS07875
   MetaNetX MNXR82117

112. diacylglycerol kinase (n-C16:1), EC 2.7.1.107
   1,2-Diacyl-sn-glycerol (dihexadec-9-enoyl, n-C16:1) + ATP => ADP + proton + 1,2-dihexadec-9-enoyl-sn-glycerol 3-phosphate  (cytosol)
   Genes: SPS_RS07875
   MetaNetX MNXR94182

113. diacylglycerol kinase (n-C18:0), EC 2.7.1.107
   1,2-Diacyl-sn-glycerol (dioctadecanoyl, n-C18:0) + ATP => ADP + proton + 1,2-dioctadecanoyl-sn-glycerol 3-phosphate  (cytosol)
   Genes: SPS_RS07875
   MetaNetX MNXR94183

114. diacylglycerol kinase (n-C18:1), EC 2.7.1.107
   1,2-Diacyl-sn-glycerol (dioctadec-11-enoyl, n-C18:1) + ATP => ADP + proton + 1,2-dioctadec-11-enoyl-sn-glycerol 3-phosphate  (cytosol)
   Genes: SPS_RS07875
   MetaNetX MNXR94184

115. Glycerophosphodiester Phosphodiesterase (Glycerophosphocholine), EC 3.1.4.2, 3.1.4.46
   sn-Glycero-3-phosphocholine + Water => Choline + Glycerol 3-phosphate + proton  (cytosol)
   Genes: SPS_RS06700
   Rhea 16064; KEGG R01030; MetaNetX MNXR100410

116. Glycerophosphodiester phosphodiesterase (Glycerophosphoethanolamine), EC 3.1.4.46
   sn-Glycero-3-phosphoethanolamine + Water => Ethanolamine + Glycerol 3-phosphate + proton  (cytosol)
   Genes: SPS_RS06700
   MetaNetX MNXR2803

117. Glycerophosphodiester phosphodiesterase (Glycerophosphoglycerol), EC 3.1.4.46
   Glycerophosphoglycerol + Water => Glycerol 3-phosphate + Glycerol + proton  (cytosol)
   Genes: SPS_RS06700
   MetaNetX MNXR69183

118. anteisopentadecanoyl-Diacylglycerol kinase, EC 2.7.1.107
   1,2-Dianteisopentadecanoyl-sn-glycerol + ATP => ADP + proton + 1,2-dianteisopentadecanoyl-sn-glycerol 3-phosphate (12-methyl-tetradecanoyl, anteiso-C15)  (cytosol)
   Genes: SPS_RS07875
   MetaNetX MNXR28714

119. isohexadecanoyl-Diacylglycerol kinase, EC 2.7.1.107
   1,2-Diisohexadecanoyl-sn-glycerol + ATP => ADP + proton + 1,2-diisohexadecanoyl-sn-glycerol 3-phosphate (14-methyl-pentadecanoyl, iso-C16)  (cytosol)
   Genes: SPS_RS07875
   MetaNetX MNXR28715

120. isopentadecanoyl-Diacylglycerol kinase, EC 2.7.1.107
   1,2-Diisopentadecanoyl-sn-glycerol + ATP => ADP + proton + 1,2-diisopentadecanoyl-sn-glycerol 3-phosphate (13-methyl-tetradecanoyl, iso-C15)  (cytosol)
   Genes: SPS_RS07875
   MetaNetX MNXR28713

121. isotetradecanoyl-Diacylglycerol kinase, EC 2.7.1.107
   1,2-Diisotetradecanoyl-sn-glycerol + ATP => ADP + proton + 1,2-diisotetradecanoyl-sn-glycerol 3-phosphate (12-methyl-tridecanoyl, iso-C14)  (cytosol)
   Genes: SPS_RS07875
   MetaNetX MNXR28712

Genes: SPS_RS01910, SPS_RS04160, SPS_RS05495, SPS_RS07875, SPS_RS08755, SPS_RS00190, SPS_RS06410, SPS_RS01000, SPS_RS02205, SPS_RS09020, SPS_RS02200, SPS_RS06700, SPS_RS01595, SPS_RS09520